One subsystem of AGORA 1.03 Faecalibacterium prausnitzii M21/2, a genome-scale metabolic model of Faecalibacterium prausnitzii M21/2: 11 reactions and 11 genes.

reaction | equation | compartment | EC | gene rule | PMID
acyl-carrier protein synthase | apoprotein + Coenzyme A → acyl carrier protein + proton + adenosine 3,5-bismonophosphate(4-) | cytosol | 2.7.8.7 | g.1374.peg.2550 or g.1374.peg.2523 | -
2 dehydropantoate formaldehyde lyase 3 methyl 2 oxobutanoate forming | 2-Dehydropantoate ⇌ 3-methyl-2-oxobutanoate + formaldehyde | cytosol | - | g.1374.peg.2659 | -
3-methyl-2-oxobutanoate hydroxymethyltransferase | 3-methyl-2-oxobutanoate + Water + 5,10-Methylenetetrahydrofolate → 2-Dehydropantoate + 5,6,7,8-Tetrahydrofolate | cytosol | 2.1.2.11 | g.1374.peg.2659 | -
2 dehydropantoate 2 reductase | 2-Dehydropantoate + proton + Nicotinamide adenine dinucleotide phosphate - reduced ⇌ Nicotinamide adenine dinucleotide phosphate + (R)-Pantoate | cytosol | - | 411485.10.peg.1013 or 411485.10.peg.2544 | -
pantothenate synthase | beta-alanine + ATP + (R)-Pantoate → AMP + proton + (R)-Pantothenate + Diphosphate | cytosol | 6.3.2.1 | unknown gene | -
Pantothenate Kinase | ATP + (R)-Pantothenate → D-4-Phosphopantothenate + ADP + proton | cytosol | 2.7.1.33 | 411485.10.peg.543 or 411485.10.peg.575 | -
Phosphopantothenate-Cysteine Ligase | D-4-Phosphopantothenate + ATP + L-cysteine → N-((R)-4-Phosphopantothenoyl)-L-cysteine + AMP + proton + Diphosphate | cytosol | 6.3.2, 6.3.2.5 | 411485.10.peg.576 | -
Phosphopantothenoylcysteine Decarboxylase | N-((R)-4-Phosphopantothenoyl)-L-cysteine + proton → carbon dioxide + Pantetheine 4-phosphate | cytosol | 4.1.1.36 | 411485.10.peg.576 | -
Phosphopantetheine Adenylyltransferase (Ec 2.7.7.3) | ATP + proton + Pantetheine 4-phosphate → Dephospho-CoA + Diphosphate | cytosol | - | 411485.10.peg.2174 | -
Dephospho Coenzyme A Kinase | ATP + Dephospho-CoA → ADP + Coenzyme A + proton | cytosol | 2.7.1.24 | 411485.10.peg.2238 | -
(R)-4-Phosphopantothenate:L-Cysteine Ligase Ec:6.3.2.5 | D-4-Phosphopantothenate + CTP + L-cysteine → N-((R)-4-Phosphopantothenoyl)-L-cysteine + CMP + proton + Diphosphate | cytosol | - | g.1374.peg.2022 | -

Genes: g.1374.peg.2659, g.1374.peg.2550, g.1374.peg.2523, 411485.10.peg.2238, 411485.10.peg.1013, 411485.10.peg.2544, 411485.10.peg.543, 411485.10.peg.575, 411485.10.peg.576, 411485.10.peg.2174, g.1374.peg.2022

Subsystem: CoA synthesis